One subsystem of Model Exported from COBRA Toolbox (LucaKristinas/msc-thesis-metabolism-to-ecology), a genome-scale metabolic model of an organism or community that the file does not name: 3 reactions and 4 genes.

- H+ + NADH + O2 → NAD+ + Hydrogen peroxide in the cytosol. NADH oxidase H2O2 forming (EC 1.6.3.3), encoded by I3242_09220 or I3242_09715. PMID 12381787, 19060157. Closed in the default model.
- H2O + Inorganic triphosphate → H+ + Phosphate + Diphosphate in the cytosol. Inorganic triphosphatase (Exopolyphosphatase) (EC 3.6.1.11), encoded by I3242_03095 or I3242_07915.
- H2O + CO2 ⇌ H+ + Bicarbonate in the cytosol. HCO3 equilibration reaction (EC 4.2.1.1), no gene assigned.

Genes: I3242_09220, I3242_09715, I3242_03095, I3242_07915

Subsystem: Other